Streptomycin biosynthesis in an organism or community that the file does not name
Subsystem of FNEB6-bin-4_model_KBase_model (celawson87/reverseEcology), a genome-scale metabolic model of an organism or community that the file does not name. It holds 6 reactions and 9 genes.
The model file names no subsystems; reactions are grouped by the subsystem or pathway that their identifiers have in BiGG, VMH, KEGG or MetaCyc, so a group may be only a fragment of its pathway.

- Glucose-1-phosphate + TTP <-> PPi + dTDPglucose in the cytosol_0. dTTP:alpha-D-glucose-1-phosphate thymidylyltransferase (EC 2.7.7.24), encoded by FNEB6-bin-4.genome.CDS.4898.
- dTDPglucose -> H2O + dTDP-4-oxo-6-deoxy-D-glucose in the cytosol_0. dTDPglucose 4,6-hydro-lyase (EC 4.2.1.46), encoded by FNEB6-bin-4.genome.CDS.4905.
- dTDP-4-oxo-6-deoxy-D-glucose <-> dTDP-4-oxo-L-rhamnose in the cytosol_0. dTDP-4-dehydro-6-deoxy-D-glucose 3,5-epimerase (EC 5.1.3.13), encoded by FNEB6-bin-4.genome.CDS.4899.
- NADP + dTDP-rhamnose <-> NADPH + H+ + dTDP-4-oxo-L-rhamnose in the cytosol_0. dTDP-6-deoxy-L-mannose:NADP+ 4-oxidoreductase (EC 1.1.1.133), encoded by ((FNEB6-bin-4.genome.CDS.4907)) or ((FNEB6-bin-4.genome.CDS.4907)).
- H2O + Inositol 3-phosphate -> Phosphate + L-Inositol in the cytosol_0. 1D myo Inositol 3 phosphate phosphohydrolase (EC 3.1.3.25), encoded by FNEB6-bin-4.genome.CDS.3787.
- NAD + L-Inositol <-> NADH + H+ + 2-Inosose in the cytosol_0. myo-Inositol:NAD+ 2-oxidoreductase (EC 1.1.1.18), encoded by FNEB6-bin-4.genome.CDS.4722 or FNEB6-bin-4.genome.CDS.4401 or FNEB6-bin-4.genome.CDS.3567 or FNEB6-bin-4.genome.CDS.4404.